Base excision repair - Arthrobacter sp. ATCC 21022
KEGG pathway arz03410
Organism: Arthrobacter sp. ATCC 21022 (Prokaryotes > Bacteria > Actinomycetota > Paenarthrobacter)
Genes are placed on KEGG's reference pathway by orthology. The organism may not use every step.
Only part of this genome's gene assignments is listed here.
Class: Genetic Information Processing > Replication and repair

[Genes]
* AUT26_01930: exodeoxyribonuclease III [K01142; EC 3.1.11.2]
* AUT26_05420: exodeoxyribonuclease III [K01142; EC 3.1.11.2]
* AUT26_00090: 3-methyladenine DNA glycosylase [K01246; EC 3.2.2.20]
* AUT26_06280: DNA ligase (NAD(+)) LigA [K01972; EC 6.5.1.2]
* AUT26_10220: DNA polymerase I [K02335; EC 2.7.7.7]
* AUT26_00750: Fe-S cluster assembly protein HesB [K03575; EC 3.2.2.31]
* AUT26_04350: uracil-DNA glycosylase [K03648; EC 3.2.2.27]
* AUT26_07200: 3-methyladenine DNA glycosylase [K03652; EC 3.2.2.21]
* AUT26_03385: DNA glycosylase [K05522; EC 3.2.2.-, 4.2.99.18]
* AUT26_11800: formamidopyrimidine-DNA glycosylase [K05522; EC 3.2.2.-, 4.2.99.18]
* AUT26_11760: DNA lyase [K10563; EC 3.2.2.23, 4.2.99.18]
* AUT26_12200: formamidopyrimidine-DNA glycosylase [K10563; EC 3.2.2.23, 4.2.99.18]
* AUT26_16075: endonuclease III [K10773; EC 3.2.2.-, 4.2.99.18]
* AUT26_07195: 3-methyladenine DNA glycosylase [K13529; EC 3.2.2.21]
